One subsystem of Path2Models BMID000000141625, a genome-scale metabolic model of Streptococcus suis (strain 05ZYH33): 25 reactions and 37 genes.
The model assigns no subsystems; reactions are grouped by the KEGG pathway of their KEGG reaction, so a group may be only a fragment of its pathway. Arrows are two-way because the pipeline did not curate directions.

reaction | equation | compartment | EC | gene rule | PMID
ATP:L-aspartate 4-phosphotransferase | ATP + L-aspartate(1-) <-> 4-phosphonato-L-aspartic acid(2-) + ADP | intracellular | 2.7.2.4 | SSU05_1811 or MetaCyc_GHI8_1871_MONOMER | -
L-Aspartate-4-semialdehyde:NADP+ oxidoreductase (phosphorylating) | H(+) + 4-phosphonato-L-aspartic acid(2-) + NADPH <-> L-aspartate 4-semialdehyde + NADP(+) + phosphate | intracellular | 1.2.1.11 | SSU05_0718 or MetaCyc_GHI8_778_MONOMER | -
L-Homoserine:NAD+ oxidoreductase | H(+) + NADH(2-) + L-aspartate 4-semialdehyde <-> L-homoserine zwitterion + NAD(+) | intracellular | 1.1.1.3 | SSU05_0801 | -
ATP:L-homoserine O-phosphotransferase | H(+) + O-phosphonato-L-homoserine(2-) + ADP <-> ATP + L-homoserine zwitterion | intracellular | 2.7.1.39 | SSU05_0803 or MetaCyc_GHI8_863_MONOMER | -
L-homoserine:NADP+ oxidoreductase | H(+) + L-aspartate 4-semialdehyde + NADPH <-> L-homoserine zwitterion + NADP(+) | intracellular | 1.1.1.3 | SSU05_0801 or MetaCyc_GHI8_862_MONOMER | -
D-Glycerate:NADP+ 2-oxidoreductase | H(+) + 3-hydroxypyruvate + NADPH <-> D-glycerate + NADP(+) | intracellular | 1.1.1.79, 1.1.1.81, 1.1.1.92 | - | -
ATP:(R)-glycerate 3-phosphotransferase | H(+) + 3-phospho-D-glycerate + ADP <-> D-glycerate + ATP | intracellular | 2.7.1.31 | SSU05_1505 or MetaCyc_GHI8_1565_MONOMER | -
ATP:(R)-glycerate 2-phosphotransferase | H(+) + 2-phospho-D-glycerate + ADP <-> D-glycerate + ATP | intracellular | 2.7.1.165, 2.7.1.31 | MetaCyc_GHI8_1565_MONOMER | -
3-Phospho-D-glycerate:NAD+ 2-oxidoreductase | H(+) + NADH(2-) + 3-phospho-hydroxypyruvate <-> 3-phospho-D-glycerate + NAD(+) | intracellular | 1.1.1.95 | SSU05_0667 or MetaCyc_GHI8_727_MONOMER | -
2-Phospho-D-glycerate 2,3-phosphomutase | 3-phospho-D-glycerate <-> 2-phospho-D-glycerate | intracellular | 5.4.2.1, 5.4.2.4 | SSU05_0297 or SSU05_0520 or SSU05_1638 or MetaCyc_GHI8_359_MONOMER or MetaCyc_GHI8_1698_MONOMER | -
dihydrolipoylprotein:NAD+ oxidoreductase | H(+) + NADH(2-) + lipoylprotein <-> dihydrolipoylprotein + NAD(+) | intracellular | 1.8.1.4 | SSU05_1838 | -
S-aminomethyldihydrolipoylprotein:(6S)-tetrahydrofolate aminomethyltransferase (ammonia-forming) | NH4(+) + dihydrolipoylprotein + (6R)-5,10-methylenetetrahydrofolate <-> (6S)-5,6,7,8-tetrahydrofolate + S(8)-aminomethyldihydrolipoylprotein | intracellular | 2.1.2.10 | SSU05_0852 | -
5,10-Methylenetetrahydrofolate:glycine hydroxymethyltransferase | (6R)-5,10-methylenetetrahydrofolate + H2O + glycine <-> L-serine + (6S)-5,6,7,8-tetrahydrofolate | intracellular | 2.1.2.1 | SSU05_0852 or MetaCyc_GHI8_834_MONOMER or MetaCyc_GHI8_912_MONOMER | -
O-phospho-L-serine phosphohydrolase | H2O + O-phospho-L-serine <-> L-serine + phosphate | intracellular | 3.1.3.2, 3.1.3.26, 3.1.3.3, 3.1.3.8 | SSU05_1508 or MetaCyc_GHI8_1568_MONOMER | -
L-serine ammonia-lyase | NH4(+) + pyruvate <-> L-serine | intracellular | 4.2.1.13, 4.3.1.15, 4.3.1.17, 4.3.1.19 | SSU05_2171 or SSU05_2172 or SSU05_1885 or MetaCyc_GHI8_2231_MONOMER or MetaCyc_GHI8_2232_MONOMER | -
L-Serine:glyoxylate aminotransferase | L-serine + glyoxylate <-> glycine + 3-hydroxypyruvate | intracellular | 2.6.1.45 | SSU05_0852 | -
L-Allothreonine acetaldehyde-lyase | glycine + acetaldehyde <-> L-allothreonine zwitterion | intracellular | 4.1.2.48, 4.1.2.49, 4.1.2.5 | SSU05_0774 | -
L-threonine acetaldehyde-lyase (glycine-forming) | glycine + acetaldehyde <-> L-threonine zwitterion | intracellular | 4.1.2.48, 4.1.2.5 | SSU05_0774 or MetaCyc_GHI8_834_MONOMER | -
L-threonine ammonia-lyase (2-oxobutanoate-forming) | NH4(+) + 2-oxobutanoate <-> L-threonine zwitterion | intracellular | 4.3.1.19 | SSU05_1885 or MetaCyc_GHI8_1945_MONOMER | -
O-phospho-L-homoserine phosphate-lyase (adding water;L-threonine-forming) | O-phosphonato-L-homoserine(2-) + H2O <-> L-threonine zwitterion + phosphate | intracellular | 4.2.3.1, 4.2.99.2 | SSU05_0281 or MetaCyc_GHI8_343_MONOMER | -
L-threonine:NAD+ oxidoreductase | 2 H(+) + NADH(2-) + L-2-amino-3-oxobutanoate <-> L-threonine zwitterion + NAD(+) | intracellular | 1.1.1.103 | MetaCyc_GHI8_1449_MONOMER | -
Acetyl-CoA:glycine C-acetyltransferase | H(+) + CoA + L-2-amino-3-oxobutanoate <-> acetyl-CoA(4-) + glycine | intracellular | 2.3.1.29, 2.3.1.37 | - | -
3-Phosphoserine:2-oxoglutarate aminotransferase | 2-oxoglutarate + O-phospho-L-serine <-> 3-phospho-hydroxypyruvate + L-glutamate | intracellular | 2.6.1.52 | SSU05_0665 or MetaCyc_GHI8_725_MONOMER | -
Trimethylaminoacetate:L-homosysteine S-methyltransferase | homocysteine zwitterion + betaine <-> N,N-dimethylglycine zwitterion + L-methionine zwitterion | intracellular | 2.1.1.5 | SSU05_1774 or SSU05_2024 | -
aminoacetone:oxygen oxidoreductase(deaminating) | NH4(+) + hydrogen peroxide + methylglyoxal <-> ammonioacetone + H2O + dioxygen | intracellular | 1.4.3.21, 1.4.3.4 | - | -

Genes: SSU05_0297, SSU05_0520, SSU05_1638, MetaCyc_GHI8_359_MONOMER, MetaCyc_GHI8_1698_MONOMER, SSU05_1505, MetaCyc_GHI8_1565_MONOMER, SSU05_0667, MetaCyc_GHI8_727_MONOMER, SSU05_0774, SSU05_1811, MetaCyc_GHI8_1871_MONOMER, SSU05_0665, MetaCyc_GHI8_725_MONOMER, SSU05_1508, MetaCyc_GHI8_1568_MONOMER, SSU05_0852, MetaCyc_GHI8_834_MONOMER, MetaCyc_GHI8_912_MONOMER, SSU05_1885, MetaCyc_GHI8_1945_MONOMER, SSU05_0281, MetaCyc_GHI8_343_MONOMER, SSU05_0718, MetaCyc_GHI8_778_MONOMER, SSU05_2171, SSU05_2172, MetaCyc_GHI8_2231_MONOMER, MetaCyc_GHI8_2232_MONOMER, SSU05_0803, MetaCyc_GHI8_863_MONOMER, SSU05_0801, MetaCyc_GHI8_862_MONOMER, SSU05_1838, SSU05_1774, SSU05_2024, MetaCyc_GHI8_1449_MONOMER

Subsystem: Glycine, serine and threonine metabolism